KBase model GCF_000304215.1: Starch and sucrose metabolism
Organism: Bifidobacterium asteroides PRL2011
8 reactions and 12 genes.
The model file names no subsystems; reactions are grouped by the subsystem or pathway that their identifiers have in BiGG, VMH, KEGG or MetaCyc, so a group may be only a fragment of its pathway.

1. alpha,alpha-Trehalose:orthophosphate beta-D-glucosyltransferase, EC 2.4.1.64
   Phosphate + TRHL <-> D-Glucose + beta-D-Glucose 1-phosphate  (cytosol)
   Genes: BAST_RS01045

2. Maltose:phosphate 1-beta-D-glucosyltransferase, EC 2.4.1.8
   Phosphate + Maltose <-> D-Glucose + beta-D-Glucose 1-phosphate  (cytosol)
   Genes: BAST_RS01045

3. Maltodextrin glucosidase (maltotriose), EC 2.4.1.8, 3.2.1.20
   H2O + Amylotriose <-> D-Glucose + Maltose  (cytosol)
   Genes: BAST_RS00650

4. maltose glucohydrolase, EC 3.2.1.20
   H2O + Maltose -> 2 D-Glucose  (cytosol)
   Genes: BAST_RS00650 or (BAST_RS00800 and BAST_RS04710 and BAST_RS08320) or BAST_RS00785

5. cellobiose glucohydrolase, EC 3.2.1.21
   H2O + CELB -> 2 beta-D-Glucose  (cytosol)
   Genes: (BAST_RS05480 and BAST_RS00080 and BAST_RS00075) or BAST_RS02470

6. Sucrose 6-phosphate fructohydrolase, EC 3.2.1.26
   H2O + 6-Phosphosucrose <-> D-glucose-6-phosphate + D-Fructose  (cytosol)
   Genes: BAST_RS02600

7. sucrose:phosphate alpha-D-glucosyltransferase, EC 2.4.1.7
   Phosphate + Sucrose <-> D-Fructose + Glucose-1-phosphate  (cytosol)
   Genes: BAST_RS08290

8. cellobiose glucohydrolase, EC 3.2.1.21, 3.2.1.74
   H2O + CELB -> 2 D-Glucose  (cytosol)
   Genes: BAST_RS05480 and BAST_RS00080 and BAST_RS00075

Genes: BAST_RS00650, BAST_RS00800, BAST_RS04710, BAST_RS08320, BAST_RS00785, BAST_RS01045, BAST_RS05480, BAST_RS00080, BAST_RS00075, BAST_RS02470, BAST_RS02600, BAST_RS08290